One subsystem of ah1.chip7.200301_constrained (YahyaFarooqi/AntiGEM), a genome-scale metabolic model of Bacillus subtilis subsp. subtilis str. 168: 4 reactions and 6 genes.
The model file names no subsystems; reactions are grouped by the subsystem or pathway that their identifiers have in BiGG, VMH, KEGG or MetaCyc, so a group may be only a fragment of its pathway.

1. Phosphoribosylformylglycinamidine synthase, EC 6.3.5.3
   ATP + N2-Formyl-N1-(5-phospho-D-ribosyl)glycinamide + L-Glutamine + H2O -> ADP + 2-(Formamido)-N1-(5-phospho-D-ribosyl)acetamidine + L-Glutamate + 2 H+ + Phosphate  (cytosol)
   Genes: purL [BSU06480] and purQ [BSU06470] and purS [BSU06460]
   Rhea 17132, 17129; MetaNetX MNXR138721

2. Phosphoribosylaminoimidazole synthetase, EC 6.3.3.1
   ATP + 2-(Formamido)-N1-(5-phospho-D-ribosyl)acetamidine -> ADP + 5-amino-1-(5-phospho-D-ribosyl)imidazole + H+ + Phosphate  (cytosol)
   Genes: purM [BSU06500]
   Rhea 23033, 23032; MetaNetX MNXR138720

3. 3  nucleotidase  3  AMP, EC 3.1.3.6
   Adenosine + Phosphate -> 3 AMP + H2O  (cytosol)
   Genes: yfkN [BSU07840]
   Rhea 27901, 27899; KEGG R01562; MetaNetX MNXR94935

4. Uridylate kinase (dUMP), EC 2.7.4.13, 2.7.4.4, 2.7.4.9
   ADP + DUDP -> ATP + DUMP  (cytosol)
   Genes: tmk [BSU00280]
   Rhea 30658, 30655; KEGG R02098; MetaNetX MNXR105160

Genes: purM, purL, purQ, purS, yfkN, tmk

Subsystem: Nucleotides and nucleic acids